Prevotella_bivia_DNF00320_RAST_fbamodel_SEED_model (opencobra/COBRA.papers), a genome-scale metabolic model of Prevotella bivia DNF00320: subsystems with one or two reactions
The model file names no subsystems; reactions are grouped by the subsystem or pathway that their identifiers have in BiGG, VMH, KEGG or MetaCyc, so a group may be only a fragment of its pathway.

glycerol-3-phosphate to cytochrome bo oxidase electron transfer
1. sn glycerol 3 phosphate ubiquinone 8 oxidoreductase (rxn08556_c0), EC 1.1.5.3, 1.1.99.5
   Glycerol-3-phosphate + Ubiquinone-8 → Glycerone-phosphate + Ubiquinol-8  (cytosol_0)
   Genes: (Prevotella_bivia_DNF00320.RAST.CDS.1040 and Prevotella_bivia_DNF00320.RAST.CDS.1039) or Prevotella_bivia_DNF00320.RAST.CDS.1041
2. anaerobic glycerol 3 phosphate dehydrogenase (rxn08558_c0), EC 1.1.5.3, 1.1.99.5
   Glycerol-3-phosphate + 2-Demethylmenaquinone 8 → Glycerone-phosphate + 2-Demethylmenaquinol 8  (cytosol_0)
   Genes: Prevotella_bivia_DNF00320.RAST.CDS.1039 and Prevotella_bivia_DNF00320.RAST.CDS.1040

Taurine and hypotaurine metabolism
1. acetyl CoA phosphate acetyltransferase (rxn00173_c0), EC 2.3.1.8
   Phosphate + Acetyl-CoA → CoA + Acetylphosphate  (cytosol_0)
   Genes: Prevotella_bivia_DNF00320.RAST.CDS.1028
2. ATP:acetate phosphotransferase (rxn00225_c0), EC 2.7.2.1, 2.7.2.15
   ADP + Acetylphosphate → ATP + Acetate  (cytosol_0)
   Genes: Prevotella_bivia_DNF00320.RAST.CDS.1029

glycerol degradation I
1. glycerol transport in/out via diffusion reversible (rxn05581_c0)
   Glycerol [cytosol_0] ⇌ Glycerol [extracellular_0]
   Genes: Prevotella_bivia_DNF00320.RAST.CDS.2324

Carbon fixation in photosynthetic organisms
1. Sedoheptulose 1,7-bisphosphate D-glyceraldehyde-3-phosphate-lyase (rxn01334_c0), EC 4.1.2.-, 4.1.2.13
   Sedoheptulose 1,7-bisphosphate ⇌ Glycerone-phosphate + D-Erythrose4-phosphate  (cytosol_0)
   Genes: Prevotella_bivia_DNF00320.RAST.CDS.598
2. D Fructose 6 phosphate D glyceraldehyde 3 phosphate glycolaldehyde transferase (rxn00785_c0), EC 2.2.1.1
   D-fructose-6-phosphate + Glyceraldehyde3-phosphate ⇌ D-Xylulose5-phosphate + D-Erythrose4-phosphate  (cytosol_0)
   Genes: Prevotella_bivia_DNF00320.RAST.CDS.1399

Lysine degradation
1. Butanoyl-CoA:(acceptor) 2,3-oxidoreductase (rxn00868_c0), EC 1.3.1.44, 1.3.8.1
   NADH + H+ + Crotonyl-CoA → NAD + Butyryl-CoA  (cytosol_0)
   Genes: Prevotella_bivia_DNF00320.RAST.CDS.1551
2. 6-Amino-2-oxohexanoate cyclation (rxn02916_c0)
   2-Oxo-6-aminocaproate → H2O + H+ + delta1-Piperideine-2-carboxylate  (cytosol_0)
   Genes: unknown gene

ATP biosynthesis
1. F1 ATPase (rxn10042_c0), EC 3.6.3.14, 7.1.2.2
   ADP [cytosol_0] + Phosphate [cytosol_0] + 4 H+ [extracellular_0] ⇌ H2O [cytosol_0] + ATP [cytosol_0] + 3 H+ [cytosol_0]
   Genes: Prevotella_bivia_DNF00320.RAST.CDS.1430 and Prevotella_bivia_DNF00320.RAST.CDS.1438 and Prevotella_bivia_DNF00320.RAST.CDS.1436 and Prevotella_bivia_DNF00320.RAST.CDS.1431 and Prevotella_bivia_DNF00320.RAST.CDS.1437

aerobic respiration I (cytochrome c)
1. dihydronicotinamide adenine dinucleotide coenzyme Q reductase (rxn08975_c0), EC 1.6.5.2, 1.6.5.3, 1.6.5.9
   NADH + H+ + Ubiquinone-8 → NAD + Ubiquinol-8  (cytosol_0)
   Genes: Prevotella_bivia_DNF00320.RAST.CDS.167 or Prevotella_bivia_DNF00320.RAST.CDS.445
2. fumarate reductase complex ie FRD involved in anaerobic respiration repressed in aerobic respiration (rxn09272_c0), EC 1.3.5.1, 1.3.99.1
   Succinate + Ubiquinone-8 → Fumarate + Ubiquinol-8  (cytosol_0)
   Genes: Prevotella_bivia_DNF00320.RAST.CDS.74 or (Prevotella_bivia_DNF00320.RAST.CDS.73 and Prevotella_bivia_DNF00320.RAST.CDS.74)

Glycerolipid metabolism
1. ATP:glycerol 3-phosphotransferase (rxn00615_c0), EC 2.7.1.30
   ATP + Glycerol → ADP + H+ + Glycerol-3-phosphate  (cytosol_0)
   Genes: Prevotella_bivia_DNF00320.RAST.CDS.2323

Carbon fixation pathways in prokaryotes
1. Succinate:(acceptor) oxidoreductase (rxn00288_c0), EC 1.3.99.1
   FAD + Succinate + H+ → Fumarate + FADH2  (cytosol_0)
   Genes: Prevotella_bivia_DNF00320.RAST.CDS.74 and Prevotella_bivia_DNF00320.RAST.CDS.73

sedoheptulose bisphosphate bypass
1. ATP:Sedoheptulose 7-phosphate 1-phosphotransferase (rxn01343_c0), EC 2.7.1.11
   ATP + Sedoheptulose7-phosphate → ADP + H+ + Sedoheptulose 1,7-bisphosphate  (cytosol_0)
   Genes: Prevotella_bivia_DNF00320.RAST.CDS.1429

S-adenosyl-L-methionine cycle I
1. S ribosylhomocysteine lyase (rxn05958_c0), EC 4.4.1.21
   S-Ribosylhomocysteine → Homocysteine + 4-5-dihydroxy-2-3-pentanedione  (cytosol_0)
   Genes: Prevotella_bivia_DNF00320.RAST.CDS.1373

superpathway of (Kdo)2-lipid A biosynthesis
1. D arabinose 5 phosphate aldose ketose isomerase (rxn01117_c0), EC 5.3.1.13
   D-Arabinose5-phosphate ⇌ D-Ribulose5-phosphate  (cytosol_0)
   Genes: Prevotella_bivia_DNF00320.RAST.CDS.917

spermine and spermidine degradation I
1. Spermidine acetyltransferase (rxn09264_c0), EC 2.3.1.57
   Acetyl-CoA + Spermidine → CoA + H+ + N1-Acetylspermidine  (cytosol_0)
   Genes: Prevotella_bivia_DNF00320.RAST.CDS.373

L-lysine biosynthesis I
1. L Aspartate 4 semialdehyde hydro lyase adding pyruvate and cyclizing (rxn01644_c0), EC 4.2.1.52
   Pyruvate + L-Aspartate4-semialdehyde → 2 H2O + H+ + Dihydrodipicolinate  (cytosol_0)
   Genes: Prevotella_bivia_DNF00320.RAST.CDS.1794

superoxide radicals degradation
1. Superoxide:superoxide oxidoreductase (rxn00206_c0), EC 1.15.1.1
   O2 + H2O2 → 2 H+ + 2 O2-  (cytosol_0)
   Genes: Prevotella_bivia_DNF00320.RAST.CDS.1228

superpathway of chorismate metabolism
1. GTP 7,8-8,9-dihydrolase (rxn00299_c0), EC 3.5.4.16
   H2O + GTP → Formate + H+ + 7,8-Dihydroneopterin 3'-triphosphate  (cytosol_0)
   Genes: Prevotella_bivia_DNF00320.RAST.CDS.1672
2. 1,4-dihydroxy-2-naphthoate octaprenyltransferase (rxn08333_c0), EC 2.5.1.74
   1-4-Dihydroxy-2-naphthoate + Farnesylfarnesylgeraniol → PPi + CO2 + 2-Demethylmenaquinol 8  (cytosol_0)
   Genes: unknown gene

rubber biosynthesis
1. Farnesyl diphosphate Isopentenyl diphosphate farnesyl cistransferase (rxn03843_c0), EC 2.5.1.-
   Isopentenyldiphosphate + Farnesyldiphosphate → PPi + H+ + trans,trans,cis-Geranylgeranyl diphosphate  (cytosol_0)
   Genes: Prevotella_bivia_DNF00320.RAST.CDS.85 or Prevotella_bivia_DNF00320.RAST.CDS.146

D-Alanine metabolism
1. alanine racemase (rxn00283_c0), EC 5.1.1.1
   L-Alanine ⇌ D-Alanine  (cytosol_0)
   Genes: Prevotella_bivia_DNF00320.RAST.CDS.1617
2. D-AlanineD-Alanine ligase (ADP-forming) (rxn00851_c0), EC 6.3.2.4
   ATP + 2 D-Alanine → ADP + Phosphate + H+ + Ala-Ala  (cytosol_0)
   Genes: Prevotella_bivia_DNF00320.RAST.CDS.1906

Sulfur metabolism
1. adenosine 3 5 bisphosphate sulfite oxidized thioredoxin oxidoreductase 3 phosphoadenosine 5 phosphosulfate forming (rxn05239_c0), EC 1.8.4.8
   3-phosphoadenylylsulfate + trdrd → Adenosine 3-5-bisphosphate + H+ + Sulfite + trdox  (cytosol_0)
   Genes: Prevotella_bivia_DNF00320.RAST.CDS.1977 or Prevotella_bivia_DNF00320.RAST.CDS.1873

Glyoxylate and dicarboxylate metabolism
1. 2-Phosphoglycolate phosphohydrolase (rxn00980_c0), EC 3.1.3.18
   H2O + 2-Phosphoglycolate → Phosphate + Glycolate  (cytosol_0)
   Genes: (Prevotella_bivia_DNF00320.RAST.CDS.386 or Prevotella_bivia_DNF00320.RAST.CDS.1221) or (Prevotella_bivia_DNF00320.RAST.CDS.1221 or Prevotella_bivia_DNF00320.RAST.CDS.386)

long-chain fatty acid activation
1. acyl coenzyme A ligase (rxn09449_c0), EC 6.2.1.3
   ATP + CoA + ocdca → PPi + AMP + H+ + strcoa  (cytosol_0)
   Genes: Prevotella_bivia_DNF00320.RAST.CDS.1001 or Prevotella_bivia_DNF00320.RAST.CDS.1594 or Prevotella_bivia_DNF00320.RAST.CDS.1552
2. acyl coenzyme A ligase (rxn05736_c0), EC 6.2.1.3
   ATP + CoA + Myristic acid → PPi + AMP + H+ + Myristoyl-CoA  (cytosol_0)
   Genes: Prevotella_bivia_DNF00320.RAST.CDS.1001 or Prevotella_bivia_DNF00320.RAST.CDS.1552 or Prevotella_bivia_DNF00320.RAST.CDS.1594

Aminobenzoate degradation
1. 4-Nitrophenyl phosphate phosphohydrolase (rxn02166_c0), EC 3.1.3.1, 3.1.3.2, 3.1.3.41
   H2O + 4-Nitrophenyl phosphate → Phosphate + PNP  (cytosol_0)
   Genes: Prevotella_bivia_DNF00320.RAST.CDS.2014

superpathway of histidine, purine, and pyrimidine biosynthesis
1. S dihydroorotate quinone oxidoreductase (rxn08335_c0), EC 1.3.3.1, 1.3.5.2
   S-Dihydroorotate + Ubiquinone-8 → Orotate + Ubiquinol-8  (cytosol_0)
   Genes: Prevotella_bivia_DNF00320.RAST.CDS.452 and Prevotella_bivia_DNF00320.RAST.CDS.451

Biotin metabolism
1. 6-Carboxyhyxanoate:CoA ligase (AMP-forming) (rxn02296_c0), EC 6.2.1.14
   Pimelate + ATP + CoA → Pimeloyl-CoA + AMP + PPi + H+  (cytosol_0)
   Genes: unknown gene
2. 6 Carboxyhexanoyl CoA L alanine C carboxyhexanoyltransferase decarboxylating (rxn02297_c0), EC 2.3.1.47
   L-Alanine + H+ + Pimeloyl-CoA → CoA + CO2 + 8-Amino-7-oxononanoate  (cytosol_0)
   Genes: Prevotella_bivia_DNF00320.RAST.CDS.1567

9-decynoate biosynthesis
1. acyl-[acyl-carrier-protein] synthetase  (n-C10:0) (rxn08021_c0), EC 6.2.1.20
   ATP + Decanoate + ACP → PPi + AMP + H+ + Decanoyl-ACP  (cytosol_0)
   Genes: Prevotella_bivia_DNF00320.RAST.CDS.94

superpathway of purine nucleotides de novo biosynthesis II
1. glycinamide ribonucleotide transformylase (rxn04783_c0), EC 2.1.2.-
   ATP + Formate + GAR → ADP + Phosphate + H+ + N-Formyl-GAR  (cytosol_0)
   Genes: Prevotella_bivia_DNF00320.RAST.CDS.389

Phenylalanine metabolism
1. L-Phenylalanine:2-oxoglutarate aminotransferase (rxn00493_c0), EC 2.6.1.1, 2.6.1.5, 2.6.1.57
   2-Oxoglutarate + L-Phenylalanine ⇌ L-Glutamate + Phenylpyruvate  (cytosol_0)
   Genes: Prevotella_bivia_DNF00320.RAST.CDS.915

iron reduction and absorption
1. Fe2 plus NAD plus oxidoreductase (rxn00068_c0), EC 1.16.1.7
   2 Fe2+ + H+ + NAD ⇌ 2 fe3 + NADH  (cytosol_0)
   Genes: unknown gene

L-leucine degradation I
1. 4 methyl 2 oxopentanoate NAD plus oxidoreductase CoA mehtylpropanoylating (rxn01207_c0), EC 1.2.1.25
   NAD + CoA + 4MOP → NADH + CO2 + Isovaleryl-CoA  (cytosol_0)
   Genes: unknown gene

L-isoleucine degradation I
1. S 3 methyl 2 oxopentanoate NAD plus 2 oxidoreductase CoA methylbutanoylating (rxn02269_c0), EC 1.2.1.-, 1.2.1.25
   NAD + CoA + 3MOP → 2-Methylbutyryl-CoA + NADH + CO2  (cytosol_0)
   Genes: unknown gene

enterobacterial common antigen biosynthesis
1. UDP N acetyl D glucosamine undecaprenyl phosphate N acetyl D glucosamine phosphotransferase (rxn08040_c0), EC 2.7.8.33
   Undecaprenylphosphate + UDP-N-acetylglucosamine → UMP + Undecaprenyl diphospho N-acetyl-glucosamine  (cytosol_0)
   Genes: unknown gene

poly(ribitol phosphate) wall teichoic acid biosynthesis I (B. subtilis)
1. UDP N acetyl D mannosamine N acetyl beta D glucosaminyldiphosphoundecaprenol beta 1 4 N acetylmannosaminyltransferase (rxn03852_c0), EC 2.4.1.187
   Undecaprenyl diphospho N-acetyl-glucosamine + UDP-N-acetyl-D-mannosamine → UDP + N-Acetyl-beta-D-mannosaminyl-1,4-N-acetyl-D- glucosaminyldiphosphoundecaprenol  (cytosol_0)
   Genes: unknown gene